Pathway: Glycine, serine and threonine metabolism - Stutzerimonas stutzeri ATCC 17588 = LMG 11199
KEGG pathway psz00260
Organism: Stutzerimonas stutzeri ATCC 17588 = LMG 11199 (Prokaryotes > Bacteria > other Gammaproteobacteria > Stutzerimonas)
The steps and any description are KEGG's general ones. This genome's genes are matched to them by orthology.
Class: Metabolism > Amino acid metabolism

Threonine biosynthesis, aspartate => homoserine => threonine (module M00018, complete in this genome)
1. L-Aspartate => 4-Phospho-L-aspartate. ATP + L-Aspartate <=> ADP + 4-Phospho-L-aspartate (R00480, EC 2.7.2.4). Catalysed by aspartate kinase: PSTAB_0242, lysC (PSTAB_1311).
2. 4-Phospho-L-aspartate => L-Aspartate 4-semialdehyde. L-Aspartate 4-semialdehyde + Orthophosphate + NADP+ <=> 4-Phospho-L-aspartate + NADPH + H+ (R02291, EC 1.2.1.11). Catalysed by aspartate-semialdehyde dehydrogenase: asd (PSTAB_1671).
3. L-Aspartate 4-semialdehyde <=> L-Homoserine. L-Homoserine + NAD+ <=> L-Aspartate 4-semialdehyde + NADH + H+ (R01773, EC 1.1.1.3). Catalysed by homoserine dehydrogenase: metL (PSTAB_1105). Alternatively: L-Homoserine + NADP+ <=> L-Aspartate 4-semialdehyde + NADPH + H+ (R01775, EC 1.1.1.3). Catalysed by homoserine dehydrogenase: metL.
4. L-Homoserine => O-Phospho-L-homoserine. ATP + L-Homoserine <=> ADP + O-Phospho-L-homoserine (R01771, EC 2.7.1.39). Catalysed by phosphoserine / homoserine phosphotransferase: thrH (PSTAB_1928); homoserine kinase type II: thrB (PSTAB_0166).
5. O-Phospho-L-homoserine => L-Threonine. O-Phospho-L-homoserine + H2O <=> L-Threonine + Orthophosphate (R01466, EC 4.2.3.1). Catalysed by threonine synthase: thrC (PSTAB_1106).

Ectoine biosynthesis, aspartate => ectoine (module M00033, complete in this genome)
1. L-Aspartate => 4-Phospho-L-aspartate. Reaction R00480 (PSTAB_0242, lysC), as in step 1 of module M00018.
2. 4-Phospho-L-aspartate => L-Aspartate 4-semialdehyde. Reaction R02291 (asd), as in step 2 of module M00018.
3. L-Aspartate 4-semialdehyde => L-2,4-Diaminobutanoate. L-Glutamate + L-Aspartate 4-semialdehyde <=> 2-Oxoglutarate + L-2,4-Diaminobutanoate (R06977, EC 2.6.1.76). Catalysed by diaminobutyrate-2-oxoglutarate transaminase: ectB (PSTAB_0245).
4. L-2,4-Diaminobutanoate => N(gamma)-Acetyldiaminobutyrate. L-2,4-Diaminobutanoate + Acetyl-CoA <=> N(gamma)-Acetyldiaminobutyrate + CoA (R06978, EC 2.3.1.178). Catalysed by L-2,4-diaminobutyric acid acetyltransferase: ectA (PSTAB_0246).
5. N(gamma)-Acetyldiaminobutyrate => Ectoine. N(gamma)-Acetyldiaminobutyrate <=> H2O + Ectoine (R06979, EC 4.2.1.108). Catalysed by L-ectoine synthase: ectC (PSTAB_0244).

Serine biosynthesis, glycerate-3P => serine (module M00020, complete in this genome)
1. 3-Phospho-D-glycerate <=> 3-Phosphonooxypyruvate. 3-Phospho-D-glycerate + NAD+ <=> 3-Phosphonooxypyruvate + NADH + H+ (R01513, EC 1.1.1.95). Catalysed by D-3-phosphoglycerate dehydrogenase / 2-oxoglutarate reductase: serA (PSTAB_0429).
2. 3-Phosphonooxypyruvate <=> O-Phospho-L-serine. O-Phospho-L-serine + 2-Oxoglutarate <=> 3-Phosphonooxypyruvate + L-Glutamate (R04173, EC 2.6.1.52). Catalysed by phosphoserine aminotransferase: serC (PSTAB_2222).
3. O-Phospho-L-serine => L-Serine. O-Phospho-L-serine + H2O <=> L-Serine + Orthophosphate (R00582, EC 3.1.3.3). Catalysed by phosphoserine phosphatase: serB (PSTAB_3760); phosphoserine / homoserine phosphotransferase: thrH.

Betaine biosynthesis, choline => betaine (module M00555, complete in this genome)
1. Choline => Betaine aldehyde. Choline + Acceptor <=> Betaine aldehyde + Reduced acceptor (R01025, EC 1.1.99.1). Catalysed by choline dehydrogenase: PSTAB_1640.
2. Betaine aldehyde => Betaine. Betaine aldehyde + NAD+ + H2O <=> Betaine + NADH + 2 H+ (R02565, EC 1.2.1.8). Catalysed by betaine-aldehyde dehydrogenase: betB (PSTAB_1639). Alternatively: Betaine aldehyde + NADP+ + H2O <=> Betaine + NADPH + 2 H+ (R02566, EC 1.2.1.8). Catalysed by betaine-aldehyde dehydrogenase: betB.

Glycine cleavage system (module M00621, complete in this genome)
1. Glycine + Lipoylprotein <=> [Protein]-S8-aminomethyldihydrolipoyllysine + CO2 (R03425, EC 1.4.4.2). Catalysed by glycine cleavage system P protein (glycine dehydrogenase): gcvP (PSTAB_4027).
2. [Protein]-S8-aminomethyldihydrolipoyllysine + Tetrahydrofolate <=> Dihydrolipoylprotein + 5,10-Methylenetetrahydrofolate + Ammonia (R04125, EC 2.1.2.10). Catalysed by glycine cleavage system T protein (aminomethyltransferase): gcvT (PSTAB_4029).
3. Dihydrolipoylprotein => Lipoylprotein. Dihydrolipoylprotein + NAD+ <=> Lipoylprotein + NADH + H+ (R03815, EC 1.8.1.4). Catalysed by dihydrolipoyl dehydrogenase: lpdG (PSTAB_1774).
4. From the substrate of step 2: Glycine + Tetrahydrofolate => Ammonia + 5,10-Methylenetetrahydrofolate. Glycine + Tetrahydrofolate + NAD+ <=> 5,10-Methylenetetrahydrofolate + Ammonia + CO2 + NADH + H+ (R01221, EC 1.4.1.27). Catalysed by glycine cleavage system P protein (glycine dehydrogenase): gcvP; dihydrolipoyl dehydrogenase: lpdG; glycine cleavage system T protein (aminomethyltransferase): gcvT; glycine cleavage system H protein: gcvH (PSTAB_4028).

Further reactions
Glycine <=> L-Serine. 5,10-Methylenetetrahydrofolate + Glycine + H2O <=> Tetrahydrofolate + L-Serine (R00945, EC 2.1.2.1). Catalysed by glycine hydroxymethyltransferase: glyA (PSTAB_0835).
L-Serine => Pyruvate. L-Serine <=> Pyruvate + Ammonia (R00220, EC 4.3.1.17, 4.3.1.19). Catalysed by L-serine dehydratase: sda (PSTAB_3531); threonine dehydratase: ilvA (PSTAB_0436), PSTAB_3705.
L-2,4-Diaminobutanoate => 1,3-Diaminopropane. L-2,4-Diaminobutanoate <=> 1,3-Diaminopropane + CO2 (R07650, EC 4.1.1.86). Catalysed by L-2,4-diaminobutyrate decarboxylase: PSTAB_3657.
Ectoine => 5-Hydroxyectoine. Ectoine + 2-Oxoglutarate + Oxygen <=> 5-Hydroxyectoine + Succinate + CO2 (R08050, EC 1.14.11.55). Catalysed by ectoine hydroxylase: PSTAB_0243.
L-Threonine <=> Glycine. L-Threonine <=> Glycine + Acetaldehyde (R00751, EC 4.1.2.48). Catalysed by threonine aldolase: ltaA (PSTAB_1696), PSTAB_1309.
Aminoacetone => Methylglyoxal. Aminoacetone + H2O + Oxygen <=> Methylglyoxal + Ammonia + Hydrogen peroxide (R02529, EC 1.4.3.4). Catalysed by monoamine oxidase: PSTAB_1518.
Creatine => Sarcosine. Creatine + H2O <=> Sarcosine + Urea (R01566, EC 3.5.3.3). Catalysed by creatinase: pepQ (PSTAB_0117).
Glycine <=> L-Allothreonine. L-Allothreonine <=> Glycine + Acetaldehyde (R06171, EC 4.1.2.48). Catalysed by threonine aldolase: ltaA, PSTAB_1309.
L-Threonine => 2-Oxobutanoate. L-Threonine <=> 2-Oxobutanoate + Ammonia (R00996, EC 4.3.1.19). Catalysed by threonine dehydratase: ilvA, PSTAB_3705.
L-Serine => Phosphatidylserine. CDP-diacylglycerol + L-Serine <=> CMP + Phosphatidylserine (R01800, EC 2.7.8.8). Catalysed by CDP-diacylglycerol---serine O-phosphatidyltransferase: pssA (PSTAB_3300).
L-Serine => L-Tryptophan. L-Serine + Indoleglycerol phosphate <=> L-Tryptophan + D-Glyceraldehyde 3-phosphate + H2O (R02722, EC 4.2.1.20). Catalysed by tryptophan synthase alpha chain: trpA (PSTAB_2936); tryptophan synthase beta chain: trpB (PSTAB_2935), PSTAB_1638.
D-Glycerate <=> Hydroxypyruvate. D-Glycerate + NAD+ <=> Hydroxypyruvate + NADH + H+ (R01388, EC 1.1.1.29, 1.1.1.81). Catalysed by glycerate dehydrogenase: hprA (PSTAB_1019); glyoxylate/hydroxypyruvate reductase: PSTAB_1495.
D-Glycerate <=> Hydroxypyruvate. D-Glycerate + NADP+ <=> Hydroxypyruvate + NADPH + H+ (R01392, EC 1.1.1.79, 1.1.1.81). Catalysed by glyoxylate/hydroxypyruvate reductase: PSTAB_1495.
D-Glycerate => 2-Phospho-D-glycerate. D-Glycerate + ATP <=> 2-Phospho-D-glycerate + ADP (R08572, EC 2.7.1.165). Catalysed by glycerate 2-kinase: PSTAB_3163.
2-Phospho-D-glycerate <=> 3-Phospho-D-glycerate (R01518, EC 5.4.2.12). Catalysed by 2,3-bisphosphoglycerate-independent phosphoglycerate mutase: gpmA (PSTAB_4047).

Modules complete in this genome
Serine biosynthesis, glycerate-3P => serine (M00020)
Ectoine biosynthesis, aspartate => ectoine (M00033)
Threonine biosynthesis, aspartate => homoserine => threonine (M00018)
Betaine biosynthesis, choline => betaine (M00555)
Glycine cleavage system (M00621)
